One subsystem of Path2Models BMID000000140907, a genome-scale metabolic model of Pedobacter heparinus (strain ATCC 13125 / DSM 2366 / NCIB 9290): 23 reactions and 31 genes.
The model assigns no subsystems; reactions are grouped by the KEGG pathway of their KEGG reaction, so a group may be only a fragment of its pathway. Arrows are two-way because the pipeline did not curate directions.

- D-xylulose 5-phosphate(2-) ⇌ D-ribulose 5-phosphate(2-) in the intracellular. D-Ribulose-5-phosphate 3-epimerase (EC 5.1.3.1), encoded by Phep_1855 or MetaCyc_GHL9_1876_MONOMER. KEGG R01529.
- H(+) + D-ribulose 5-phosphate(2-) + ADP ⇌ ATP + D-Ribulose in the intracellular. ATP:D-ribulose 5-phosphotransferase (EC 2.7.1.16, 2.7.1.47), encoded by Phep_2729. KEGG R01526.
- L-arabinopyranose ⇌ L-Ribulose in the intracellular. L-Arabinose aldose-ketose-isomerase (EC 5.3.1.4), encoded by Phep_2430 or Phep_2731. KEGG R01761.
- H(+) + ADP + L-ribulose 5-phosphate(2-) ⇌ L-Ribulose + ATP in the intracellular. ATP:L-ribulose 5-phosphotransferase (EC 2.7.1.16), encoded by Phep_2729. KEGG R02439.
- D-xylulose 5-phosphate(2-) ⇌ L-ribulose 5-phosphate(2-) in the intracellular. L-ribulose-5-phosphate 4-epimerase (EC 5.1.3.4), encoded by Phep_2730 or MetaCyc_GHL9_2755_MONOMER. KEGG R05850.
- L-xylulose 5-phosphate(2-) ⇌ L-ribulose 5-phosphate(2-) in the intracellular. L-ribulose-5-phosphate 3-epimerase (EC 5.-.-.-, 5.1.3.1, 5.1.3.22), no gene assigned. KEGG R03244.
- H(+) + D-xylulose 5-phosphate(2-) + ADP ⇌ ATP + D-Xylulose in the intracellular. ATP:D-xylulose 5-phosphotransferase (EC 2.7.1.17), encoded by Phep_1605. KEGG R01639.
- D-xylose ⇌ D-Xylulose in the intracellular. D-xylose aldose-ketose-isomerase (EC 5.3.1.5), encoded by Phep_1604. KEGG R01432.
- D-glucopyranuronate ⇌ D-fructuronate in the intracellular. D-glucuronate aldose-ketose-isomerase (EC 5.3.1.12), encoded by Phep_1162. KEGG R01482.
- H(+) + NADH(2-) + D-fructuronate ⇌ D-mannonate + NAD(+) in the intracellular. D-Mannonate:NAD+ 5-oxidoreductase (EC 1.1.1.57), encoded by Phep_3764. KEGG R02454.
- H2O + 2-dehydro-3-deoxy-D-gluconate ⇌ D-mannonate in the intracellular. D-mannonate hydro-lyase (EC 4.2.1.8), encoded by Phep_1314 or Phep_2262 or MetaCyc_GHL9_1331_MONOMER or MetaCyc_GHL9_2285_MONOMER. KEGG R05606.
- H2O + UDP-D-glucose(2-) + 2 NAD(+) ⇌ 3 H(+) + 2 NADH(2-) + UDP-alpha-D-glucuronate(3-) in the intracellular. UDP-glucose:NAD+ 6-oxidoreductase (EC 1.1.1.22), encoded by Phep_3615 or Phep_3925. KEGG R00286.
- H(+) + NADH(2-) + D-Tagaturonate ⇌ D-altronate + NAD(+) in the intracellular. D-Altronate:NAD+ 3-oxidoreductase (EC 1.1.1.57, 1.1.1.58), encoded by Phep_1160. KEGG R02555.
- H2O + 2-dehydro-3-deoxy-D-gluconate ⇌ D-altronate in the intracellular. D-altronate hydro-lyase (2-dehydro-3-deoxy-D-gluconate-forming) (EC 4.2.1.7), encoded by Phep_1161 or Phep_4019 or MetaCyc_GHL9_1172_MONOMER or MetaCyc_GHL9_4070_MONOMER. KEGG R01540.
- H(+) + NADH(2-) + 2,3-diketogulonate ⇌ 3-dehydro-L-gulonate + NAD(+) in the intracellular. 3-Dehydro-L-gulonate:NAD+ 2-oxidoreductase (EC 1.1.1.130), encoded by Phep_3438 or MetaCyc_GHL9_3475_MONOMER. KEGG R02637.
- H(+) + NADPH + 2,3-diketogulonate ⇌ NADP(+) + 3-dehydro-L-gulonate in the intracellular. 3-Dehydro-L-gulonate:NADP+ 2-oxidoreductase (EC 1.1.1.130), encoded by Phep_3438. KEGG R02639.
- H(+) + 3-dehydro-L-gulonate 6-phosphate + ADP ⇌ ATP + 3-dehydro-L-gulonate in the intracellular. ATP:3-dehydro-L-gulonate 6-phosphotransferase (EC 2.7.1.53), no gene assigned. KEGG R07127.
- H2O + NADP(+) + 2,5-dioxopentanoate ⇌ 2 H(+) + 2-oxoglutarate + NADPH in the intracellular. 2,5-dioxopentanoate:NADP+ 5-oxidoreductase (EC 1.2.1.-, 1.2.1.26, 1.2.1.3), encoded by Phep_2418 or Phep_4268. KEGG R00264.
- H(+) + NADH(2-) + 3-deoxy-D-glycero-hexo-2,5-diulosonate ⇌ 2-dehydro-3-deoxy-D-gluconate + NAD(+) in the intracellular. 2-Dehydro-3-deoxy-D-gluconate:NAD+ 5-oxidoreductase (EC 1.1.1.125, 1.1.1.127), encoded by Phep_2942 or MetaCyc_GHL9_2970_MONOMER. KEGG R01542.
- D-Tagaturonate ⇌ alpha-D-galacturonate in the intracellular. D-Galacturonate aldose-ketose-isomerase (EC 5.3.1.12), encoded by Phep_1162. KEGG R01983.
- H2O + a pectin ⇌ methanol + Pectate in the intracellular. Pectin pectylhydrolase (EC 3.1.1.11), encoded by Phep_1157. KEGG R02362, R06250.
- 5-dehydro-4-deoxy-D-glucuronate ⇌ 3-deoxy-D-glycero-hexo-2,5-diulosonate in the intracellular. 5-Dehydro-4-deoxy-D-glucuronate ketol-isomerase (EC 5.3.1.17), encoded by Phep_2944 or MetaCyc_GHL9_2972_MONOMER. KEGG R04383.
- H(+) + 3-dehydro-L-gulonate 6-phosphate ⇌ L-xylulose 5-phosphate(2-) + CO(2) in the intracellular. 3-dehydro-L-gulonate-6-phosphate carboxy-lyase (EC 4.1.1.85), no gene assigned. KEGG R07125.

Genes: Phep_1855, MetaCyc_GHL9_1876_MONOMER, Phep_2430, Phep_2731, Phep_2729, Phep_2730, MetaCyc_GHL9_2755_MONOMER, Phep_1605, Phep_1604, Phep_3615, Phep_3925, Phep_1162, Phep_3764, Phep_1314, Phep_2262, MetaCyc_GHL9_1331_MONOMER, MetaCyc_GHL9_2285_MONOMER, Phep_1161, Phep_4019, MetaCyc_GHL9_1172_MONOMER, MetaCyc_GHL9_4070_MONOMER, Phep_1160, Phep_3438, MetaCyc_GHL9_3475_MONOMER, Phep_1157, Phep_2944, MetaCyc_GHL9_2972_MONOMER, Phep_2942, MetaCyc_GHL9_2970_MONOMER, Phep_2418, Phep_4268

Subsystem: Pentose and glucuronate interconversions